Propanoate metabolism in Cronobacter sakazakii
Subsystem of KBase model GCF_000982825.1, a genome-scale metabolic model of Cronobacter sakazakii. It holds 9 reactions and 9 genes.
The model file names no subsystems; reactions are grouped by the subsystem or pathway that their identifiers have in BiGG, VMH, KEGG or MetaCyc, so a group may be only a fragment of its pathway.

- NAD + CoA + 3-Oxo-2-methylpropanoate ⇌ NADH + CO2 + Propionyl-CoA in the cytosol. 2-Methyl-3-oxopropanoate:NAD+ oxidoreductase (CoA-propanoylating) (EC 1.2.1.27), encoded by CSK29544_RS20915.
- CoA + 2-Oxobutyrate ⇌ Formate + Propionyl-CoA in the cytosol. propanoyl-CoA:formate C-propanoyltransferase (EC 2.3.1.-, 2.3.1.54), encoded by CSK29544_RS18395 and CSK29544_RS09410 and CSK29544_RS14210.
- Phosphate + Propionyl-CoA ⇌ CoA + Propionyl phosphate in the cytosol. propanoyl-CoA:phosphate propanoyltransferase (EC 2.3.1.-, 2.3.1.222, 2.3.1.8), encoded by CSK29544_RS11055.
- ATP + Propionate ⇌ ADP + Propionyl phosphate in the cytosol. ATP:propanoate phosphotransferase (EC 2.7.2.1, 2.7.2.15), encoded by CSK29544_RS11060.
- ATP + CoA + Propionate ⇌ ADP + Phosphate + Propionyl-CoA in the cytosol. Propanoate:CoA ligase (ADP-forming) (EC 6.2.1.13), encoded by CSK29544_RS06975.
- Glycerone-phosphate → Phosphate + 2-Oxopropanal in the cytosol. glycerone-phosphate phosphate-lyase (methylglyoxal-forming) (EC 4.2.3.3), encoded by CSK29544_RS18130.
- PPi + Propionyladenylate → ATP + Propionate in the cytosol. ATP:propanoate adenylyltransferase (EC 6.2.1.1, 6.2.1.17), encoded by CSK29544_RS06975.
- CoA + Propionyladenylate → AMP + H+ + Propionyl-CoA in the cytosol. Propionyladenylate:CoA propionyltransferase (EC 6.2.1.1, 6.2.1.17), encoded by CSK29544_RS06975.
- Methylisocitrate ⇌ H2O + cis-2-Methylaconitate in the cytosol. (2S,3R)-3-Hydroxybutane-1,2,3-tricarboxylate hydro-lyase (EC 4.2.1.99), encoded by CSK29544_RS14165.

Genes: CSK29544_RS20915, CSK29544_RS18395, CSK29544_RS09410, CSK29544_RS14210, CSK29544_RS18130, CSK29544_RS11055, CSK29544_RS06975, CSK29544_RS11060, CSK29544_RS14165